# Metabolic pathways - Roseiflexus sp. RS-1 (part 6 of 8)
KEGG pathway rrs01100
Organism: Roseiflexus sp. RS-1 (Prokaryotes > Bacteria > Chloroflexota > Roseiflexus)
Projected from a reference pathway through KEGG orthologs, so not all of it need apply to this organism.

Further reactions
  Malonyl-[acyl-carrier protein] + Hexadecanoyl-[acp] <=> 3-Oxostearoyl-[acp]. Hexadecanoyl-[acp] + Malonyl-[acyl-carrier protein] <=> 3-Oxostearoyl-[acp] + Acyl-carrier protein + CO2 (R07762, EC 2.3.1.179). Catalysed by 3-oxoacyl-[acyl-carrier-protein] synthase II: RoseRS_0750, RoseRS_3468, RoseRS_3590, RoseRS_4603.
  3-Oxostearoyl-[acp] <=> (3R)-3-Hydroxyoctadecanoyl-[acyl-carrier protein]. 3-Oxostearoyl-[acp] + NADPH + H+ <=> (3R)-3-Hydroxyoctadecanoyl-[acyl-carrier protein] + NADP+ (R07763, EC 1.1.1.100). Catalysed by 3-oxoacyl-[acyl-carrier protein] reductase: RoseRS_0479, RoseRS_0987, RoseRS_1126, RoseRS_1807, RoseRS_2289, RoseRS_2882, RoseRS_4347, RoseRS_4552.
  (3R)-3-Hydroxyoctadecanoyl-[acyl-carrier protein] <=> (2E)-Octadecenoyl-[acp]. (3R)-3-Hydroxyoctadecanoyl-[acyl-carrier protein] <=> (2E)-Octadecenoyl-[acp] + H2O (R07764, EC 2.3.1.-, 4.2.1.-). Catalysed by 3-hydroxyacyl-[acyl-carrier-protein] dehydratase: RoseRS_3122.
  (2E)-Octadecenoyl-[acp] <=> Octadecanoyl-[acyl-carrier protein]. (2E)-Octadecenoyl-[acp] + NADH + H+ <=> Octadecanoyl-[acyl-carrier protein] + NAD+ (R07765, EC 1.3.1.9). Catalysed by enoyl-[acyl-carrier protein] reductase I: RoseRS_1555.
  Octanoic acid <=> [Lipoyl-carrier protein E2]-N6-octanoyl-L-lysine. ATP + Octanoic acid + Lipoyl-carrier protein E2 <=> [Lipoyl-carrier protein E2]-N6-octanoyl-L-lysine + AMP + Diphosphate (R12429, EC 6.3.1.20). Catalysed by lipoate---protein ligase: RoseRS_3413.
  Retinol <=> Retinal. Retinol + NAD+ <=> Retinal + NADH + H+ (R02124, EC 1.1.1.1). Catalysed by alcohol dehydrogenase: RoseRS_3921; alcohol dehydrogenase, propanol-preferring: RoseRS_0752.
  CoA <=> Acyl-carrier protein. CoA + Apo-[acyl-carrier protein] <=> Adenosine 3',5'-bisphosphate + Acyl-carrier protein (R01625, EC 2.7.8.7, 2.7.8.-). Catalysed by holo-[acyl-carrier protein] synthase: RoseRS_1045; 4'-phosphopantetheinyl transferase: RoseRS_2906.
  Acetoacetyl-CoA <=> Acetoacetate. ATP + Acetoacetate + CoA <=> AMP + Diphosphate + Acetoacetyl-CoA (R01357, EC 6.2.1.16). Catalysed by acetoacetyl-CoA synthetase: RoseRS_1953.
  (R)-3-Hydroxybutanoyl-CoA <=> Poly-beta-hydroxybutyrate. n (R)-3-Hydroxybutanoyl-CoA <=> Poly-beta-hydroxybutyrate + n CoA (R04254, EC 2.3.1.304). Catalysed by poly[(R)-3-hydroxyalkanoate] polymerase subunit PhaC: RoseRS_4553.
  3-Oxopropanoate <=> beta-Alanine. beta-Alanine + 2-Oxoglutarate <=> 3-Oxopropanoate + L-Glutamate (R00908, EC 2.6.1.19). Catalysed by 4-aminobutyrate aminotransferase: RoseRS_1738, RoseRS_3926; 4-aminobutyrate aminotransferase / (S)-3-amino-2-methylpropionate transaminase / 5-aminovalerate transaminase: RoseRS_4570.
  Propanoyl-CoA <=> 2-Methylacetoacetyl-CoA. Propanoyl-CoA + Acetyl-CoA <=> CoA + 2-Methylacetoacetyl-CoA (R00927, EC 2.3.1.16). Catalysed by acetyl-CoA acyltransferase: RoseRS_2545, RoseRS_2969.
  Propanoyl-CoA <=> Enzyme N6-(S-propyldihydrolipoyl)lysine. Propanoyl-CoA + Enzyme N6-(dihydrolipoyl)lysine <=> CoA + Enzyme N6-(S-propyldihydrolipoyl)lysine (R10998, EC 2.3.1.168). Catalysed by 2-oxoisovalerate dehydrogenase E2 component (dihydrolipoyl transacylase): RoseRS_1675.
  2,5-Dichloro-4-oxohex-2-enedioate <=> 2,5-Dichloro-carboxymethylenebut-2-en-4-olide. 2,5-Dichloro-carboxymethylenebut-2-en-4-olide + H2O <=> 2,5-Dichloro-4-oxohex-2-enedioate (R06835, EC 3.1.1.45). Catalysed by carboxymethylenebutenolidase: RoseRS_2684.
  L-Glutamate <=> L-Glutamine. L-Glutamine + H2O <=> L-Glutamate + Ammonia (R00256, EC 3.5.1.2, 6.3.5.5). Catalysed by carbamoyl-phosphate synthase large subunit: RoseRS_4057; carbamoyl-phosphate synthase small subunit: RoseRS_4055; phosphoribosylformylglycinamidine synthase subunit PurQ / glutaminase: RoseRS_1845.
  L-Glutamate <=> D-Glutamate (R00260, EC 5.1.1.3). Catalysed by glutamate racemase: RoseRS_1521.
  L-Glutamate <=> (S)-1-Pyrroline-5-carboxylate. (S)-1-Pyrroline-5-carboxylate + NAD+ + 2 H2O <=> L-Glutamate + NADH + H+ (R00707, EC 1.2.1.88). Catalysed by 1-pyrroline-5-carboxylate dehydrogenase: RoseRS_1548.
  2-Oxoglutarate <=> L-Glutamate. L-Glutamate + NAD+ + H2O <=> 2-Oxoglutarate + Ammonia + NADH + H+ (R00243, EC 1.4.1.3). Catalysed by glutamate dehydrogenase (NAD(P)+): RoseRS_1722, RoseRS_4385.
  L-erythro-4-Hydroxyglutamate <=> L-1-Pyrroline-3-hydroxy-5-carboxylate. L-1-Pyrroline-3-hydroxy-5-carboxylate + NAD+ + 2 H2O <=> L-erythro-4-Hydroxyglutamate + NADH + H+ (R04444, EC 1.2.1.88). Catalysed by 1-pyrroline-5-carboxylate dehydrogenase: RoseRS_1548.
  L-erythro-4-Hydroxyglutamate <=> L-1-Pyrroline-3-hydroxy-5-carboxylate. L-1-Pyrroline-3-hydroxy-5-carboxylate + NADP+ + 2 H2O <=> L-erythro-4-Hydroxyglutamate + NADPH + H+ (R04445, EC 1.2.1.88). Catalysed by 1-pyrroline-5-carboxylate dehydrogenase: RoseRS_1548.
  L-erythro-4-Hydroxyglutamate <=> L-4-Hydroxyglutamate semialdehyde. L-erythro-4-Hydroxyglutamate + NADH + H+ <=> L-4-Hydroxyglutamate semialdehyde + NAD+ + H2O (R05051, EC 1.2.1.88). Catalysed by 1-pyrroline-5-carboxylate dehydrogenase: RoseRS_1548.
  Glyoxylate <=> Glycolate. Glycolate + Acceptor <=> Glyoxylate + Reduced acceptor (R00476, EC 1.1.99.14). Catalysed by glycolate dehydrogenase FAD-linked subunit: RoseRS_3360; glycolate dehydrogenase FAD-binding subunit: RoseRS_3362; glycolate dehydrogenase iron-sulfur subunit: RoseRS_3607, RoseRS_4473.
  Acetate <=> Acetyl-CoA. ATP + Acetate + CoA <=> ADP + Acetyl-CoA + Orthophosphate (R00229, EC 6.2.1.13). Catalysed by acetate---CoA ligase (ADP-forming): RoseRS_4534.
  Acetate <=> Acetyl adenylate. ATP + Acetate <=> Diphosphate + Acetyl adenylate (R00316, EC 6.2.1.1). Catalysed by acetyl-CoA synthetase: RoseRS_2003, RoseRS_2004.
  Acetyl adenylate <=> Acetyl-CoA. Acetyl adenylate + CoA <=> AMP + Acetyl-CoA (R00236, EC 6.2.1.1). Catalysed by acetyl-CoA synthetase: RoseRS_2003, RoseRS_2004.
  Acetaldehyde <=> Acetate. Acetaldehyde + NAD+ + H2O <=> Acetate + NADH + H+ (R00710, EC 1.2.1.3). Catalysed by aldehyde dehydrogenase (NAD+): RoseRS_0265.
  Acetaldehyde <=> Phosphonoacetaldehyde. Phosphonoacetaldehyde + H2O <=> Acetaldehyde + Orthophosphate (R00747, EC 3.11.1.1). Catalysed by phosphonoacetaldehyde hydrolase: RoseRS_3836.
  Methylphosphonate <=> alpha-D-Ribose 1-methylphosphonate 5-triphosphate. ATP + Methylphosphonate <=> alpha-D-Ribose 1-methylphosphonate 5-triphosphate + Adenine (R10185, EC 2.7.8.37). Catalysed by alpha-D-ribose 1-methylphosphonate 5-triphosphate synthase subunit PhnL: RoseRS_1586; alpha-D-ribose 1-methylphosphonate 5-triphosphate synthase subunit PhnI: RoseRS_1589; alpha-D-ribose 1-methylphosphonate 5-triphosphate synthase subunit PhnH: RoseRS_1590; alpha-D-ribose 1-methylphosphonate 5-triphosphate synthase subunit PhnG: RoseRS_1591.
  alpha-D-Ribose 1-methylphosphonate 5-triphosphate <=> alpha-D-Ribose 1-methylphosphonate 5-phosphate. alpha-D-Ribose 1-methylphosphonate 5-triphosphate + H2O <=> alpha-D-Ribose 1-methylphosphonate 5-phosphate + Diphosphate (R10186, EC 3.6.1.63). Catalysed by alpha-D-ribose 1-methylphosphonate 5-triphosphate diphosphatase: RoseRS_1585.
  alpha-D-Ribose 1-methylphosphonate 5-phosphate <=> alpha-D-Ribose 1,2-cyclic phosphate 5-phosphate. alpha-D-Ribose 1-methylphosphonate 5-phosphate + S-Adenosyl-L-methionine + Reduced acceptor <=> alpha-D-Ribose 1,2-cyclic phosphate 5-phosphate + Methane + L-Methionine + 5'-Deoxyadenosine + Acceptor (R10204, EC 4.7.1.1). Catalysed by alpha-D-ribose 1-methylphosphonate 5-phosphate C-P lyase: RoseRS_1588.
  (S)-Lactate <=> (R)-Lactate (R01450, EC 5.1.2.1). Catalysed by lactate racemase: RoseRS_3215.
  Pyruvate <=> (R)-Lactate. (R)-Lactate + 2 Ferricytochrome c <=> Pyruvate + 2 Ferrocytochrome c + 2 H+ (R00197, EC 1.1.2.4). Catalysed by D-lactate dehydrogenase (cytochrome): RoseRS_1612.
  Acetyl phosphate <=> Acetate. Acetyl phosphate + H2O <=> Acetate + Orthophosphate (R00317, EC 3.6.1.7). Catalysed by acylphosphatase: RoseRS_0311.
  Pyruvate <=> (R)-Lactate. (R)-Lactate + NAD+ <=> Pyruvate + NADH + H+ (R00704, EC 1.1.1.28). Catalysed by D-lactate dehydrogenase: RoseRS_4355.
  Pyruvate <=> L-Cysteine. L-Cysteine + H2O <=> Hydrogen sulfide + Pyruvate + Ammonia (R00782, EC 4.4.1.13). Catalysed by cysteine-S-conjugate beta-lyase: RoseRS_0703.
  L-Cystine <=> Thiocysteine. L-Cystine + H2O <=> Pyruvate + Ammonia + Thiocysteine (R02408, EC 4.4.1.13). Catalysed by cysteine-S-conjugate beta-lyase: RoseRS_0703.
  D-Alanine <=> D-Alanyl-D-alanine. ATP + 2 D-Alanine <=> ADP + Orthophosphate + D-Alanyl-D-alanine (R01150, EC 6.3.2.4). Catalysed by D-alanine-D-alanine ligase: RoseRS_3791.
  Pyruvate <=> Mercaptopyruvate. Mercaptopyruvate + Thioredoxin <=> Hydrogen sulfide + Pyruvate + Thioredoxin disulfide (R03105, EC 2.8.1.2). Catalysed by thiosulfate/3-mercaptopyruvate sulfurtransferase: RoseRS_0717, RoseRS_0726, RoseRS_1488.
  L-Cysteine + [Enzyme]-cysteine <=> [Enzyme]-S-sulfanylcysteine. [Enzyme]-cysteine + L-Cysteine <=> [Enzyme]-S-sulfanylcysteine + L-Alanine (R07460, EC 2.8.1.7). Catalysed by cysteine desulfurase: RoseRS_0168.
  Phosphoenolpyruvate <=> Pyruvate. Nucleoside triphosphate + Pyruvate <=> NDP + Phosphoenolpyruvate (R02320, EC 2.7.1.40). Catalysed by pyruvate kinase: RoseRS_1428.
  Phosphoenolpyruvate <=> Enolpyruvoyl-2-diphospho-5'-guanosine. Phosphoenolpyruvate + GTP <=> Enolpyruvoyl-2-diphospho-5'-guanosine + Diphosphate (R12646, EC 2.7.7.105). Catalysed by 2-phospho-L-lactate/phosphoenolpyruvate guanylyltransferase: RoseRS_1139.
  Enolpyruvoyl-2-diphospho-5'-guanosine <=> Dehydro coenzyme F420-0. Enolpyruvoyl-2-diphospho-5'-guanosine + 7,8-Didemethyl-8-hydroxy-5-deazariboflavin <=> GMP + Dehydro coenzyme F420-0 (R12648, EC 2.7.8.28). Catalysed by LPPG:FO 2-phospho-L-lactate transferase: RoseRS_1138.
  Oxaloacetate <=> L-Aspartate. L-Aspartate + H2O + Oxygen <=> Oxaloacetate + Ammonia + Hydrogen peroxide (R00357, EC 1.4.3.16). Catalysed by L-aspartate oxidase: RoseRS_0437.
  Oxaloacetate <=> Pyruvate. Oxaloacetate + 2 Sodium cation <=> Pyruvate + CO2 + 2 Sodium cation (R12212, EC 7.2.4.2). Catalysed by carboxybiotin decarboxylase: RoseRS_3692.
  Glyoxylate <=> Glycolate. Glycolate + NAD+ <=> Glyoxylate + NADH + H+ (R00717, EC 1.1.1.26). Catalysed by glyoxylate reductase: RoseRS_0216.
  2-Oxoglutarate <=> Succinyl-CoA. 2-Oxoglutarate + CoA + NAD+ <=> Succinyl-CoA + CO2 + NADH + H+ (R08549, EC 1.2.1.105). Catalysed by 2-oxoglutarate dehydrogenase E1 component: RoseRS_3396; dihydrolipoyl dehydrogenase: RoseRS_3003; 2-oxoglutarate dehydrogenase E2 component (dihydrolipoamide succinyltransferase): RoseRS_3397.
  D-Glutamate <=> D-Glutamine. D-Glutamine + H2O <=> D-Glutamate + Ammonia (R01579, EC 3.5.1.2). Catalysed by phosphoribosylformylglycinamidine synthase subunit PurQ / glutaminase: RoseRS_1845.
  (3S)-Citramalyl-CoA <=> (S)-2-Methylmalate. Succinyl-CoA + (S)-2-Methylmalate <=> Succinate + (3S)-Citramalyl-CoA (R03154, EC 2.8.3.22). Catalysed by succinyl-CoA:(S)-malate CoA-transferase subunit A: RoseRS_4176; succinyl-CoA:(S)-malate CoA-transferase subunit B: RoseRS_4175.
  4-Hydroxybutanoic acid <=> 4-Hydroxybutyryl-CoA. 4-Hydroxybutanoic acid + Acetyl-CoA <=> 4-Hydroxybutyryl-CoA + Acetate (R05336, EC 2.8.3.-). Catalysed by 4-hydroxybutyrate CoA-transferase: RoseRS_0911.
  2-Methylpropanoyl-CoA <=> 2-Methylprop-2-enoyl-CoA. 2-Methylpropanoyl-CoA + Acceptor <=> 2-Methylprop-2-enoyl-CoA + Reduced acceptor (R02661, EC 1.3.8.7). Catalysed by acyl-CoA dehydrogenase: RoseRS_2971, RoseRS_2972.
  (S)-3-Hydroxyisobutyrate <=> (S)-Methylmalonate semialdehyde. (S)-3-Hydroxyisobutyrate + NAD+ <=> (S)-Methylmalonate semialdehyde + NADH + H+ (R05066, EC 1.1.1.31). Catalysed by 3-hydroxyisobutyrate dehydrogenase: RoseRS_1237, RoseRS_3990.
  (S)-Methylmalonate semialdehyde <=> Methylmalonate. (S)-Methylmalonate semialdehyde + NAD+ + H2O <=> Methylmalonate + NADH + H+ (R03869, EC 1.2.1.3). Catalysed by aldehyde dehydrogenase (NAD+): RoseRS_0265.
  (S)-Methylmalonate semialdehyde <=> L-3-Aminoisobutanoate. L-3-Aminoisobutanoate + 2-Oxoglutarate <=> (S)-Methylmalonate semialdehyde + L-Glutamate (R04188, EC 2.6.1.22). Catalysed by 4-aminobutyrate aminotransferase / (S)-3-amino-2-methylpropionate transaminase / 5-aminovalerate transaminase: RoseRS_4570.
  2-Methylpropanoyl-CoA <=> [Dihydrolipoyllysine-residue (2-methylpropanoyl)transferase] S-(2-methylpropanoyl)dihydrolipoyllysine. 2-Methylpropanoyl-CoA + Enzyme N6-(dihydrolipoyl)lysine <=> CoA + [Dihydrolipoyllysine-residue (2-methylpropanoyl)transferase] S-(2-methylpropanoyl)dihydrolipoyllysine (R02662, EC 2.3.1.168). Catalysed by 2-oxoisovalerate dehydrogenase E2 component (dihydrolipoyl transacylase): RoseRS_1675.
  2-Phenylacetamide <=> Phenylacetic acid. 2-Phenylacetamide + H2O <=> Phenylacetic acid + Ammonia (R02540, EC 3.5.1.4). Catalysed by amidase: RoseRS_1254.
  4-Hydroxyphenylacetate <=> 3,4-Dihydroxyphenylacetate. 4-Hydroxyphenylacetate + Oxygen + NADH + H+ <=> 3,4-Dihydroxyphenylacetate + NAD+ + H2O (R02698, EC 1.14.14.9). Catalysed by 4-hydroxyphenylacetate 3-monooxygenase: RoseRS_2569.
  Mandelonitrile <=> Prunasin. Prunasin + H2O <=> Mandelonitrile + D-Glucose (R02558, EC 3.2.1.21). Catalysed by beta-glucosidase: RoseRS_3480; beta-glucosidase: RoseRS_2967, RoseRS_3614.
  Prunasin <=> Amygdalin. Prunasin + D-Glucose <=> Amygdalin + H2O (R02985, EC 3.2.1.21). Catalysed by beta-glucosidase: RoseRS_3480; beta-glucosidase: RoseRS_2967, RoseRS_3614.
  Isoquercitrin <=> Rutin. Rutin + H2O <=> Isoquercitrin + beta-L-Rhamnose (R13063, EC 3.2.1.40). Catalysed by alpha-L-rhamnosidase: RoseRS_2735.
  Quercetin <=> Isoquercitrin. Isoquercitrin + H2O <=> Quercetin + beta-D-Glucose (R13065, EC 3.2.1.21). Catalysed by beta-glucosidase: RoseRS_3480; beta-glucosidase: RoseRS_2967, RoseRS_3614.
  Itaconate <=> Itaconyl-CoA. ATP + Itaconate + CoA <=> ADP + Orthophosphate + Itaconyl-CoA (R02404, EC 6.2.1.5). Catalysed by succinyl-CoA synthetase alpha subunit: RoseRS_3250; succinyl-CoA synthetase beta subunit: RoseRS_3930.
  Glycerone phosphate <=> Methylglyoxal. Glycerone phosphate <=> Methylglyoxal + Orthophosphate (R01016, EC 4.2.3.3). Catalysed by methylglyoxal synthase: RoseRS_1706.
  D-Fructose 6-phosphate <=> D-Fructose 1,6-bisphosphate. Diphosphate + D-Fructose 6-phosphate <=> Orthophosphate + D-Fructose 1,6-bisphosphate (R00764, EC 2.7.1.90). Catalysed by ATP-dependent phosphofructokinase / diphosphate-dependent phosphofructokinase: RoseRS_1829, RoseRS_1831.
  GTP <=> Guanosine 3'-diphosphate 5'-triphosphate. ATP + GTP <=> AMP + Guanosine 3'-diphosphate 5'-triphosphate (R00429, EC 2.7.6.5). Catalysed by GTP diphosphokinase / guanosine-3',5'-bis(diphosphate) 3'-diphosphatase: RoseRS_4122.
  Guanosine 3'-diphosphate 5'-triphosphate <=> Guanosine 3',5'-bis(diphosphate). Guanosine 3'-diphosphate 5'-triphosphate + H2O <=> Guanosine 3',5'-bis(diphosphate) + Orthophosphate (R03409, EC 3.6.1.11, 3.6.1.40). Catalysed by exopolyphosphatase / guanosine-5'-triphosphate,3'-diphosphate pyrophosphatase: RoseRS_0819.
  Guanosine 3',5'-bis(diphosphate) <=> GDP. Guanosine 3',5'-bis(diphosphate) + H2O <=> GDP + Diphosphate (R00336, EC 3.1.7.2). Catalysed by GTP diphosphokinase / guanosine-3',5'-bis(diphosphate) 3'-diphosphatase: RoseRS_4122.
  GDP <=> GTP. GTP + Pyruvate <=> GDP + Phosphoenolpyruvate (R00430, EC 2.7.1.40). Catalysed by pyruvate kinase: RoseRS_1428.
  GTP <=> 3',5'-Cyclic GMP. GTP <=> 3',5'-Cyclic GMP + Diphosphate (R00434, EC 4.6.1.1). Catalysed by adenylate cyclase: RoseRS_1638, RoseRS_2694.
  Guanine <=> GMP. GMP + Diphosphate <=> Guanine + 5-Phospho-alpha-D-ribose 1-diphosphate (R01229, EC 2.4.2.8). Catalysed by bifunctional protein TilS/HprT: RoseRS_0321.
  Xanthine <=> Xanthosine 5'-phosphate. Xanthosine 5'-phosphate + Diphosphate <=> Xanthine + 5-Phospho-alpha-D-ribose 1-diphosphate (R02142, EC 2.4.2.8). Catalysed by bifunctional protein TilS/HprT: RoseRS_0321.
  Xanthosine 5'-phosphate <=> Xanthosine. Xanthosine 5'-phosphate + H2O <=> Xanthosine + Orthophosphate (R02719, EC 3.1.3.5). Catalysed by 5'-nucleotidase / UDP-sugar diphosphatase: RoseRS_0843.
  Xanthosine <=> Xanthine. Xanthosine + Orthophosphate <=> Xanthine + alpha-D-Ribose 1-phosphate (R02297, EC 2.4.2.1). Catalysed by purine-nucleoside phosphorylase: RoseRS_1299.
  dGTP <=> dGMP. dGTP + H2O <=> dGMP + Diphosphate (R01855, EC 3.6.1.-). Catalysed by XTP/dITP diphosphohydrolase: RoseRS_2249.
  dGTP <=> Deoxyguanosine. dGTP + H2O <=> Deoxyguanosine + Triphosphate (R01856, EC 3.1.5.1). Catalysed by dGTPase: RoseRS_0289.
  Deoxyguanosine <=> dGMP. dGMP + H2O <=> Deoxyguanosine + Orthophosphate (R01968, EC 3.1.3.5). Catalysed by 5'-nucleotidase / UDP-sugar diphosphatase: RoseRS_0843.
  Deoxyguanosine <=> Guanine. Deoxyguanosine + Orthophosphate <=> Guanine + 2-Deoxy-D-ribose 1-phosphate (R01969, EC 2.4.2.1). Catalysed by purine-nucleoside phosphorylase: RoseRS_1299.
  Tetrahydrofolate <=> 10-Formyltetrahydrofolate. L-Methionyl-tRNA + 10-Formyltetrahydrofolate <=> Tetrahydrofolate + N-Formylmethionyl-tRNA (R03940, EC 2.1.2.9). Catalysed by methionyl-tRNA formyltransferase: RoseRS_3920.
  Tetrahydrofolate <=> 5,10-Methenyltetrahydrofolate. 5'-Phosphoribosylglycinamide + 5,10-Methenyltetrahydrofolate + H2O <=> 5'-Phosphoribosyl-N-formylglycinamide + Tetrahydrofolate (R04326, EC 2.1.2.2). Catalysed by phosphoribosylglycinamide formyltransferase 1: RoseRS_2693.
  L-Methionine <=> Methanethiol. O-Acetyl-L-homoserine + Methanethiol <=> L-Methionine + Acetate (R00651, EC 2.5.1.49). Catalysed by O-acetylhomoserine (thiol)-lyase: RoseRS_1758.
  Thiosulfate <=> Sulfite. Thiosulfate + Cyanide ion <=> Sulfite + Thiocyanate (R01931, EC 2.8.1.1). Catalysed by thiosulfate/3-mercaptopyruvate sulfurtransferase: RoseRS_0717, RoseRS_0726, RoseRS_1488.
  AMP <=> Adenosine. ATP + Adenosine <=> ADP + AMP (R00185, EC 2.7.1.20). Catalysed by adenosine kinase: RoseRS_0487.
  Adenosine <=> Adenine. Adenosine + Orthophosphate <=> Adenine + alpha-D-Ribose 1-phosphate (R01561, EC 2.4.2.1). Catalysed by purine-nucleoside phosphorylase: RoseRS_1299.
  AMP <=> Adenine. AMP + Diphosphate <=> Adenine + 5-Phospho-alpha-D-ribose 1-diphosphate (R00190, EC 2.4.2.7). Catalysed by adenine phosphoribosyltransferase: RoseRS_0741.
  ATP <=> 3',5'-Cyclic AMP. ATP <=> 3',5'-Cyclic AMP + Diphosphate (R00089, EC 4.6.1.1). Catalysed by adenylate cyclase: RoseRS_1638, RoseRS_2694.
  dATP <=> dADP. dATP + Pyruvate <=> dADP + Phosphoenolpyruvate (R01138, EC 2.7.1.40). Catalysed by pyruvate kinase: RoseRS_1428.
  dADP <=> dAMP. ATP + dAMP <=> ADP + dADP (R01547, EC 2.7.4.3). Catalysed by adenylate kinase: RoseRS_1164, RoseRS_1214.
  dAMP <=> Deoxyadenosine. dAMP + H2O <=> Deoxyadenosine + Orthophosphate (R02088, EC 3.1.3.5). Catalysed by 5'-nucleotidase / UDP-sugar diphosphatase: RoseRS_0843.
  Deoxyadenosine <=> Deoxyinosine. Deoxyadenosine + H2O <=> Deoxyinosine + Ammonia (R02556, EC 3.5.4.4). Catalysed by adenosine deaminase: RoseRS_2867.
  Deoxyadenosine <=> Adenine. Deoxyadenosine + Orthophosphate <=> Adenine + 2-Deoxy-D-ribose 1-phosphate (R02557, EC 2.4.2.1). Catalysed by purine-nucleoside phosphorylase: RoseRS_1299.
  dAMP <=> Deoxyadenosine. ATP + Deoxyadenosine <=> ADP + dAMP (R02089, EC 2.7.1.76). Catalysed by deoxyadenosine/deoxycytidine kinase: RoseRS_0778.
  L-Methionine <=> Methanethiol. L-Methionine + H2O <=> Methanethiol + Ammonia + 2-Oxobutanoate (R00654, EC 4.4.1.11). Catalysed by methionine-gamma-lyase: RoseRS_4038.
  Cob(I)yrinate a,c diamide <=> Adenosyl cobyrinate a,c diamide. Cob(I)yrinate a,c diamide + ATP <=> Adenosyl cobyrinate a,c diamide + Triphosphate (R05220, EC 2.5.1.17). Catalysed by cob(I)alamin adenosyltransferase: RoseRS_1980; cob(I)alamin adenosyltransferase: RoseRS_0557.
  Phytyl diphosphate <=> Geranylgeranyl diphosphate. Geranylgeranyl diphosphate + 3 H+ + 3 NADPH <=> Phytyl diphosphate + 3 NADP+ (R02063, EC 1.3.1.83). Catalysed by geranylgeranyl diphosphate/geranylgeranyl-bacteriochlorophyllide a reductase: RoseRS_3265.
  1-(5'-Phosphoribosyl)-5-amino-4-imidazolecarboxamide <=> 5-Amino-4-imidazolecarboxyamide. 1-(5'-Phosphoribosyl)-5-amino-4-imidazolecarboxamide + Diphosphate <=> 5-Amino-4-imidazolecarboxyamide + 5-Phospho-alpha-D-ribose 1-diphosphate (R04378, EC 2.4.2.7). Catalysed by adenine phosphoribosyltransferase: RoseRS_0741.
  Hypoxanthine <=> Deoxyinosine. Deoxyinosine + Orthophosphate <=> Hypoxanthine + 2-Deoxy-D-ribose 1-phosphate (R02748, EC 2.4.2.1). Catalysed by purine-nucleoside phosphorylase: RoseRS_1299.
  IMP <=> Hypoxanthine. IMP + Diphosphate <=> Hypoxanthine + 5-Phospho-alpha-D-ribose 1-diphosphate (R01132, EC 2.4.2.8). Catalysed by bifunctional protein TilS/HprT: RoseRS_0321.
  Dimethylallyl diphosphate <=> tRNA containing 6-isopentenyladenosine. Dimethylallyl diphosphate + tRNA adenine <=> Diphosphate + tRNA containing 6-isopentenyladenosine (R01122, EC 2.5.1.75). Catalysed by tRNA dimethylallyltransferase: RoseRS_3334.
  3-Methyl-2-oxobutanoic acid <=> L-Valine. L-Valine + Pyruvate <=> 3-Methyl-2-oxobutanoic acid + L-Alanine (R01215, EC 2.6.1.66). Catalysed by alanine-synthesizing transaminase: RoseRS_1560.
  3-Methyl-2-oxobutanoic acid <=> [Dihydrolipoyllysine-residue (2-methylpropanoyl)transferase] S-(2-methylpropanoyl)dihydrolipoyllysine. 3-Methyl-2-oxobutanoic acid + Enzyme N6-(lipoyl)lysine <=> [Dihydrolipoyllysine-residue (2-methylpropanoyl)transferase] S-(2-methylpropanoyl)dihydrolipoyllysine + CO2 (R01701, EC 1.2.4.4). Catalysed by 2-oxoisovalerate dehydrogenase E1 component subunit alpha: RoseRS_2415; 2-oxoisovalerate dehydrogenase E1 component subunit beta: RoseRS_2416.
  2-Oxobutanoate <=> 2-(alpha-Hydroxypropyl)thiamine diphosphate. 2-Oxobutanoate + Thiamin diphosphate <=> 2-(alpha-Hydroxypropyl)thiamine diphosphate + CO2 (R10996, EC 1.2.4.4). Catalysed by 2-oxoisovalerate dehydrogenase E1 component subunit alpha: RoseRS_2415; 2-oxoisovalerate dehydrogenase E1 component subunit beta: RoseRS_2416.
  2-(alpha-Hydroxypropyl)thiamine diphosphate <=> Enzyme N6-(S-propyldihydrolipoyl)lysine. 2-(alpha-Hydroxypropyl)thiamine diphosphate + Enzyme N6-(lipoyl)lysine <=> Enzyme N6-(S-propyldihydrolipoyl)lysine + Thiamin diphosphate (R10997, EC 1.2.4.4). Catalysed by 2-oxoisovalerate dehydrogenase E1 component subunit alpha: RoseRS_2415; 2-oxoisovalerate dehydrogenase E1 component subunit beta: RoseRS_2416.
  (S)-3-Methyl-2-oxopentanoic acid <=> [Dihydrolipoyllysine-residue (2-methylpropanoyl)transferase] S-(2-methylbutanoyl)dihydrolipoyllysine. (S)-3-Methyl-2-oxopentanoic acid + Enzyme N6-(lipoyl)lysine <=> [Dihydrolipoyllysine-residue (2-methylpropanoyl)transferase] S-(2-methylbutanoyl)dihydrolipoyllysine + CO2 (R04225, EC 1.2.4.4). Catalysed by 2-oxoisovalerate dehydrogenase E1 component subunit alpha: RoseRS_2415; 2-oxoisovalerate dehydrogenase E1 component subunit beta: RoseRS_2416.
  (S)-2-Methylbutanoyl-CoA <=> [Dihydrolipoyllysine-residue (2-methylpropanoyl)transferase] S-(2-methylbutanoyl)dihydrolipoyllysine. (S)-2-Methylbutanoyl-CoA + Enzyme N6-(dihydrolipoyl)lysine <=> CoA + [Dihydrolipoyllysine-residue (2-methylpropanoyl)transferase] S-(2-methylbutanoyl)dihydrolipoyllysine (R03174, EC 2.3.1.168). Catalysed by 2-oxoisovalerate dehydrogenase E2 component (dihydrolipoyl transacylase): RoseRS_1675.
  alpha-D-Glucose <=> D-Fructose (R00878, EC 5.3.1.5). Catalysed by xylose isomerase: RoseRS_2884.
  D-Fructose <=> D-Fructose 6-phosphate. ATP + D-Fructose <=> ADP + D-Fructose 6-phosphate (R00760, EC 2.7.1.4). Catalysed by fructokinase: RoseRS_3455.
  D-Fructose 1-phosphate <=> Glycerone phosphate. D-Fructose 1-phosphate <=> Glycerone phosphate + D-Glyceraldehyde (R02568, EC 4.1.2.13). Catalysed by fructose 1,6-bisphosphate aldolase/phosphatase: RoseRS_2049.
  alpha-D-Glucose <=> beta-D-Glucose (R01602, EC 5.1.3.3). Catalysed by aldose 1-epimerase: RoseRS_2311.
  beta-D-Glucose <=> beta-D-Glucose 6-phosphate. ATP + beta-D-Glucose <=> ADP + beta-D-Glucose 6-phosphate (R01600, EC 2.7.1.2). Catalysed by glucokinase: RoseRS_2512, RoseRS_2764, RoseRS_3170.
  CTP <=> CMP. CTP + H2O <=> CMP + Diphosphate (R00515, EC 3.6.1.-). Catalysed by nucleoside triphosphate pyrophosphatase: RoseRS_1634.
  CMP <=> Cytidine. CMP + H2O <=> Cytidine + Orthophosphate (R00511, EC 3.1.3.5). Catalysed by 5'-nucleotidase / UDP-sugar diphosphatase: RoseRS_0843.
  Cytidine <=> Uridine. Cytidine + H2O <=> Uridine + Ammonia (R01878, EC 3.5.4.5). Catalysed by cytidine deaminase: RoseRS_4396.
  Uracil <=> Pseudouridine 5'-phosphate. Uracil + D-Ribose 5-phosphate <=> Pseudouridine 5'-phosphate + H2O (R01055, EC 4.2.1.70). Catalysed by pseudouridylate synthase: RoseRS_1375.
  CDP <=> CMP. ATP + CMP <=> ADP + CDP (R00512, EC 2.7.4.25). Catalysed by CMP/dCMP kinase: RoseRS_0324.
  dCTP <=> dUTP. dCTP + H2O <=> dUTP + Ammonia (R02325, EC 3.5.4.13). Catalysed by dCTP deaminase: RoseRS_4201.
  dUDP <=> dUMP. ATP + dUMP <=> ADP + dUDP (R02098, EC 2.7.4.9). Catalysed by dTMP kinase: RoseRS_3232.
  Glutaryl-CoA <=> Glutaconyl-1-CoA. Glutaryl-CoA + Acceptor <=> Glutaconyl-1-CoA + Reduced acceptor (R05579, EC 1.3.99.32). Catalysed by glutaryl-CoA dehydrogenase (non-decarboxylating): RoseRS_2300.
  Glutaconyl-1-CoA <=> Crotonoyl-CoA. Glutaconyl-1-CoA <=> Crotonoyl-CoA + CO2 (R03028, EC 1.3.8.6, 7.2.4.5). Catalysed by carboxybiotin decarboxylase: RoseRS_3692.
  L-Serine <=> 5,10-Methylenetetrahydromethanopterin. L-Serine + 5,6,7,8-Tetrahydromethanopterin <=> 5,10-Methylenetetrahydromethanopterin + Glycine + H2O (R09099, EC 2.1.2.1). Catalysed by glycine hydroxymethyltransferase: RoseRS_0389.
  N-Acetyl-D-glucosamine <=> N-Acetyl-D-mannosamine (R01207, EC 5.1.3.8). Catalysed by N-acylglucosamine 2-epimerase: RoseRS_1977.
  Chitobiose <=> N-Acetyl-D-glucosamine. Chitobiose + H2O <=> 2 N-Acetyl-D-glucosamine (R00022, EC 3.2.1.52). Catalysed by hexosaminidase: RoseRS_3616.
  Uroporphyrinogen I <=> Coproporphyrinogen I. Uroporphyrinogen I <=> Coproporphyrinogen I + 4 CO2 (R04972, EC 4.1.1.37). Catalysed by uroporphyrinogen decarboxylase: RoseRS_0866, RoseRS_1748.
  Protoporphyrin <=> Magnesium protoporphyrin. ATP + Protoporphyrin + Magnesium cation + H2O <=> ADP + Orthophosphate + Magnesium protoporphyrin + 2 H+ (R03877, EC 6.6.1.1). Catalysed by magnesium chelatase subunit H: RoseRS_1904, RoseRS_2525; magnesium chelatase subunit D: RoseRS_2823; magnesium chelatase subunit I: RoseRS_1902.
  Magnesium protoporphyrin <=> Magnesium protoporphyrin monomethyl ester. S-Adenosyl-L-methionine + Magnesium protoporphyrin <=> S-Adenosyl-L-homocysteine + Magnesium protoporphyrin monomethyl ester (R04237, EC 2.1.1.11). Catalysed by magnesium-protoporphyrin O-methyltransferase: RoseRS_1907.
  Links NADPH + Magnesium protoporphyrin monomethyl ester and NADP+ + Divinylprotochlorophyllide. Magnesium protoporphyrin monomethyl ester + 3 NADPH + 3 H+ + 3 Oxygen <=> Divinylprotochlorophyllide + 3 NADP+ + 5 H2O (R10068, EC 1.14.13.81). Catalysed by magnesium-protoporphyrin IX monomethyl ester (oxidative) cyclase: RoseRS_1905.
  Divinylprotochlorophyllide <=> Protochlorophyllide. Divinylprotochlorophyllide + 2 H+ <=> Protochlorophyllide (R06271). Catalysed by divinyl protochlorophyllide a 8-vinyl-reductase: RoseRS_0940.
  Chlorophyllide <=> Chlorophyll a. Chlorophyllide + Phytyl diphosphate <=> Chlorophyll a + Diphosphate (R06284, EC 2.5.1.62). Catalysed by chlorophyll/bacteriochlorophyll a synthase: RoseRS_3266.
  Protochlorophyllide <=> Chlorophyllide. Chlorophyllide + Oxidized ferredoxin + 2 ADP + 2 Orthophosphate <=> Protochlorophyllide + Reduced ferredoxin + 2 ATP + 2 H2O (R06282, EC 1.3.7.7). Catalysed by light-independent protochlorophyllide reductase subunit L: RoseRS_1908; light-independent protochlorophyllide reductase subunit N: RoseRS_1910; light-independent protochlorophyllide reductase subunit B: RoseRS_1909.
  Heme <=> Heme O. Heme + H2O + trans,trans-Farnesyl diphosphate <=> Heme O + Diphosphate (R07411, EC 2.5.1.141). Catalysed by heme o synthase: RoseRS_0224.
  Heme O <=> Heme A. Heme O + H2O + 2 Acceptor <=> Heme A + 2 Reduced acceptor (R07412, EC 1.17.99.9). Catalysed by heme a synthase: RoseRS_4134.
